Pathway: Metabolic pathways - Devosia salina (part 7 of 8)
KEGG pathway dsal01100
Organism: Devosia salina (Prokaryotes > Bacteria > Alphaproteobacteria > Devosia)
Projected from a reference pathway through KEGG orthologs, so not all of it need apply to this organism.

## Further reactions
* 3D-3,5/4-Trihydroxycyclohexane-1,2-dione <=> 5-Deoxy-D-glucuronate. 3D-3,5/4-Trihydroxycyclohexane-1,2-dione + H2O <=> 5-Deoxy-D-glucuronate (R08603, EC 3.7.1.22). Catalysed by 3D-(3,5/4)-trihydroxycyclohexane-1,2-dione acylhydrolase (decyclizing): iolD (K1X15_06260).
* 5-Deoxy-D-glucuronate <=> 2-Deoxy-5-keto-D-gluconic acid (R08503, EC 5.3.1.30). Catalysed by 5-deoxy-glucuronate isomerase: iolB (K1X15_06245).
* Menaquinone <=> Menaquinol. Menaquinone + H+ + NADH <=> Menaquinol + NAD+ (R02964, EC 1.6.5.2). Catalysed by NAD(P)H dehydrogenase (quinone): wrbA (K1X15_16960); NAD(P)H dehydrogenase (quinone): K1X15_09235.
* 4-Hydroxybenzoate <=> 4-Hydroxybenzaldehyde. 4-Hydroxybenzaldehyde + NAD+ + H2O <=> 4-Hydroxybenzoate + NADH + H+ (R01293, EC 1.2.1.28). Catalysed by benzaldehyde dehydrogenase (NAD): K1X15_10970.
* 4-Hydroxybenzoate <=> 3,4-Dihydroxybenzoate. 4-Hydroxybenzoate + Oxygen + NADPH + H+ <=> 3,4-Dihydroxybenzoate + NADP+ + H2O (R01298, EC 1.14.13.2). Catalysed by p-hydroxybenzoate 3-monooxygenase: pobA (K1X15_01060).
* 2-Polyprenyl-6-methoxyphenol <=> 2-Polyprenyl-6-methoxy-1,4-benzoquinone. 2-Polyprenyl-6-methoxyphenol + Oxygen <=> 2-Polyprenyl-6-methoxy-1,4-benzoquinone + H2O (R08773, EC 1.14.13.-). Catalysed by 2-octaprenyl-6-methoxyphenol hydroxylase: K1X15_09090, K1X15_20990.
* 2-Polyprenyl-6-methoxy-1,4-benzoquinone <=> 2-Polyprenyl-3-methyl-6-methoxy-1,4-benzoquinone. 2-Polyprenyl-6-methoxy-1,4-benzoquinone + S-Adenosyl-L-methionine <=> 2-Polyprenyl-3-methyl-6-methoxy-1,4-benzoquinone + S-Adenosyl-L-homocysteine (R08774). Catalysed by demethylmenaquinone methyltransferase / 2-methoxy-6-polyprenyl-1,4-benzoquinol methylase: ubiE.
* Links Ubiquinol and Ubiquinone. 2 Ubiquinol + Oxygen + 4 H+ <=> 2 Ubiquinone + 2 H2O + 4 H+ (R11325, EC 7.1.1.7). Catalysed by cytochrome bd ubiquinol oxidase subunit I: K1X15_03415, K1X15_04670; cytochrome bd ubiquinol oxidase subunit II: cydB (K1X15_03410), cydB (K1X15_04675).
* Carboxynorspermidine <=> Norspermidine. Carboxynorspermidine <=> Norspermidine + CO2 (R09082, EC 4.1.1.96). Catalysed by carboxynorspermidine decarboxylase: K1X15_12295.
* meso-2,6-Diaminoheptanedioate <=> UDP-N-acetylmuramoyl-L-alanyl-gamma-D-glutamyl-meso-2,6-diaminopimelate. ATP + UDP-N-acetylmuramoyl-L-alanyl-D-glutamate + meso-2,6-Diaminoheptanedioate <=> ADP + Orthophosphate + UDP-N-acetylmuramoyl-L-alanyl-gamma-D-glutamyl-meso-2,6-diaminopimelate (R02788, EC 6.3.2.13). Catalysed by UDP-N-acetylmuramoyl-L-alanyl-D-glutamate--2,6-diaminopimelate ligase: K1X15_12235.
* UDP-N-acetylmuramoyl-L-alanyl-gamma-D-glutamyl-meso-2,6-diaminopimelate <=> UDP-N-acetylmuramoyl-L-alanyl-D-glutamyl-6-carboxy-L-lysyl-D-alanyl-D-alanine. ATP + UDP-N-acetylmuramoyl-L-alanyl-gamma-D-glutamyl-meso-2,6-diaminopimelate + D-Alanyl-D-alanine <=> ADP + Orthophosphate + UDP-N-acetylmuramoyl-L-alanyl-D-glutamyl-6-carboxy-L-lysyl-D-alanyl-D-alanine (R04617, EC 6.3.2.10). Catalysed by UDP-N-acetylmuramoyl-tripeptide--D-alanyl-D-alanine ligase: K1X15_12230.
* UDP-N-acetylmuramoyl-L-alanyl-D-glutamyl-6-carboxy-L-lysyl-D-alanyl-D-alanine <=> Undecaprenyl-diphospho-N-acetylmuramoyl-L-alanyl-D-glutamyl-meso-2,6-diaminopimeloyl-D-alanyl-D-alanine. UDP-N-acetylmuramoyl-L-alanyl-D-glutamyl-6-carboxy-L-lysyl-D-alanyl-D-alanine + di-trans,poly-cis-Undecaprenyl phosphate <=> UMP + Undecaprenyl-diphospho-N-acetylmuramoyl-L-alanyl-D-glutamyl-meso-2,6-diaminopimeloyl-D-alanyl-D-alanine (R05630, EC 2.7.8.13). Catalysed by phospho-N-acetylmuramoyl-pentapeptide-transferase: mraY (K1X15_12225).
* Undecaprenyl-diphospho-N-acetylmuramoyl-L-alanyl-D-glutamyl-meso-2,6-diaminopimeloyl-D-alanyl-D-alanine <=> Undecaprenyl-diphospho-N-acetylmuramoyl-(N-acetylglucosamine)-L-alanyl-D-glutamyl-meso-2,6-diaminopimeloyl-D-alanyl-D-alanine. Undecaprenyl-diphospho-N-acetylmuramoyl-L-alanyl-D-glutamyl-meso-2,6-diaminopimeloyl-D-alanyl-D-alanine + UDP-N-acetyl-alpha-D-glucosamine <=> Undecaprenyl-diphospho-N-acetylmuramoyl-(N-acetylglucosamine)-L-alanyl-D-glutamyl-meso-2,6-diaminopimeloyl-D-alanyl-D-alanine + UDP (R05032, EC 2.4.1.227). Catalysed by UDP-N-acetylglucosamine--N-acetylmuramyl-(pentapeptide) pyrophosphoryl-undecaprenol N-acetylglucosamine transferase: murG (K1X15_12215).
* UDP-glucose <=> D-Glucose 1-phosphate. UDP-glucose + H2O <=> UMP + D-Glucose 1-phosphate (R00287, EC 3.6.1.9). Catalysed by nucleoside triphosphate diphosphatase: mazG.
* Sucrose <=> D-Glucose + D-Fructose. Sucrose + H2O <=> D-Fructose + D-Glucose (R00801, EC 3.2.1.20, 3.2.1.26). Catalysed by alpha-glucosidase: K1X15_02465; beta-fructofuranosidase: K1X15_04005, K1X15_09960.
* UDP-glucose <=> alpha,alpha'-Trehalose 6-phosphate. UDP-glucose + alpha-D-Glucose 6-phosphate <=> UDP + alpha,alpha'-Trehalose 6-phosphate (R02737, EC 2.4.1.15). Catalysed by trehalose 6-phosphate synthase: K1X15_14705.
* alpha,alpha'-Trehalose 6-phosphate <=> alpha,alpha-Trehalose. alpha,alpha'-Trehalose 6-phosphate + H2O <=> alpha,alpha-Trehalose + Orthophosphate (R02778, EC 3.1.3.12). Catalysed by trehalose 6-phosphate phosphatase: otsB (K1X15_14700).
* Cellobiose <=> D-Glucose. Cellobiose + H2O <=> 2 D-Glucose (R00306, EC 3.2.1.21). Catalysed by beta-glucosidase: K1X15_07035; beta-glucosidase: K1X15_02510.
* Cellodextrin <=> Cellobiose. Cellodextrin + (n-2) H2O <=> (n-2) D-Glucose + Cellobiose (R02887, EC 3.2.1.21). Catalysed by beta-glucosidase: K1X15_07035; beta-glucosidase: K1X15_02510.
* beta-D-Glucoside <=> D-Glucose. beta-D-Glucoside + H2O <=> D-Glucose + ROH (R03527, EC 3.2.1.21). Catalysed by beta-glucosidase: K1X15_07035; beta-glucosidase: K1X15_02510.
* D-Glucuronolactone <=> D-Glucarate. D-Glucuronolactone + NAD+ + 2 H2O <=> D-Glucarate + NADH + H+ (R02957, EC 1.2.1.3). Catalysed by aldehyde dehydrogenase (NAD+): K1X15_01960, K1X15_19065.
* 2,5-Dioxopentanoate <=> 2-Oxoglutarate. 2,5-Dioxopentanoate + NAD+ + H2O <=> 2-Oxoglutarate + NADH + H+ (R11768, EC 1.2.1.-). Catalysed by alpha-ketoglutaric semialdehyde dehydrogenase: K1X15_13410, K1X15_13730.
* O-Succinyl-L-homoserine <=> L-Homocysteine. O-Succinyl-L-homoserine + Hydrogen sulfide <=> L-Homocysteine + Succinate (R01288, EC 2.5.1.-). Catalysed by O-succinylhomoserine sulfhydrylase: metZ (K1X15_01800).
* Indole-3-acetaldehyde <=> Indole-3-acetate. Indole-3-acetaldehyde + NAD+ + H2O <=> Indole-3-acetate + NADH + H+ (R02678, EC 1.2.1.3). Catalysed by aldehyde dehydrogenase (NAD+): K1X15_01960, K1X15_19065.
* (Indol-3-yl)acetamide <=> Indole-3-acetate. (Indol-3-yl)acetamide + H2O <=> Indole-3-acetate + Ammonia (R03096, EC 3.5.1.4). Catalysed by amidase: K1X15_00955.
* 4-Hydroxybenzoyl-CoA <=> 4-Hydroxybenzoate. 4-Hydroxybenzoyl-CoA + H2O <=> 4-Hydroxybenzoate + CoA (R01301, EC 3.1.2.23). Catalysed by 4-hydroxybenzoyl-CoA thioesterase: K1X15_01030.
* 3-Oxoadipyl-CoA <=> 3-Oxoadipate. Succinyl-CoA + 3-Oxoadipate <=> Succinate + 3-Oxoadipyl-CoA (R02990, EC 2.8.3.6). Catalysed by 3-oxoadipate CoA-transferase, alpha subunit: K1X15_11925; 3-oxoadipate CoA-transferase, beta subunit: K1X15_11920.
* 3-Hydroxyanthranilate <=> Cinnavalininate. 2 3-Hydroxyanthranilate + 4 Oxygen <=> Cinnavalininate + 2 Superoxide + 2 Hydrogen peroxide + 2 H+ (R02670, EC 1.11.1.21). Catalysed by catalase-peroxidase: katG.
* Nicotinate D-ribonucleotide <=> Nicotinate. Nicotinate D-ribonucleotide + Diphosphate + ADP + Orthophosphate <=> Nicotinate + 5-Phospho-alpha-D-ribose 1-diphosphate + ATP + H2O + H+ (R01724, EC 6.3.4.21). Catalysed by nicotinate phosphoribosyltransferase: pncB (K1X15_20590).
* Nicotinate <=> Nicotinamide. Nicotinamide + H2O <=> Nicotinate + Ammonia (R01268, EC 3.5.1.19). Catalysed by nicotinamidase/pyrazinamidase: pncA (K1X15_20255).
* Nicotinate D-ribonucleotide <=> Deamino-NAD+. Deamino-NAD+ + H2O <=> AMP + Nicotinate D-ribonucleotide (R03004, EC 3.6.1.9). Catalysed by nucleoside triphosphate diphosphatase: mazG.
* Nicotinate D-ribonucleotide <=> Nicotinate D-ribonucleoside. Nicotinate D-ribonucleotide + H2O <=> Nicotinate D-ribonucleoside + Orthophosphate (R03346, EC 3.1.3.5). Catalysed by 5'/3'-nucleotidase: surE; 5'-nucleotidase / UDP-sugar diphosphatase: K1X15_14755.
* Nicotinate D-ribonucleoside <=> Nicotinate. Nicotinate D-ribonucleoside + Orthophosphate <=> Nicotinate + alpha-D-Ribose 1-phosphate + H+ (R02295, EC 2.4.2.1). Catalysed by purine-nucleoside phosphorylase: K1X15_01950; purine-nucleoside phosphorylase: deoD.
* NAD+ <=> NADP+. ATP + NAD+ <=> ADP + NADP+ (R00104, EC 2.7.1.23). Catalysed by NAD+ kinase: K1X15_10200.
* NAD+ <=> NADP+. NADPH + NAD+ + H+ <=> NADP+ + NADH + H+ (R13176, EC 7.1.1.1). Catalysed by proton-translocating NAD(P)+ transhydrogenase subunit alpha: K1X15_16685, K1X15_16690; proton-translocating NAD(P)+ transhydrogenase subunit beta: K1X15_16695.
* dGDP <=> dGTP. dGTP + Pyruvate <=> dGDP + Phosphoenolpyruvate (R01858, EC 2.7.1.40). Catalysed by pyruvate kinase: pyk.
* dGDP <=> dGMP. ATP + dGMP <=> ADP + dGDP (R02090, EC 2.7.4.8). Catalysed by guanylate kinase: gmk.
* dCDP <=> dCMP. ATP + dCMP <=> ADP + dCDP (R01665, EC 2.7.4.25). Catalysed by CMP/dCMP kinase: K1X15_20630.
* L-Alanine <=> D-Alanine (R00401, EC 5.1.1.1). Catalysed by alanine racemase: alr (K1X15_05825).
* 2,3-Dihydroxytoluene <=> 2-Hydroxy-6-keto-2,4-heptadienoate. 2,3-Dihydroxytoluene + Oxygen <=> 2-Hydroxy-6-keto-2,4-heptadienoate (R04089, EC 1.13.11.2). Catalysed by catechol 2,3-dioxygenase: K1X15_01300.
* 4-Guanidinobutanamide <=> 4-Guanidinobutanoate. 4-Guanidinobutanamide + H2O <=> 4-Guanidinobutanoate + Ammonia (R03180, EC 3.5.1.4). Catalysed by amidase: K1X15_00955.
* L-Arginine <=> D-Arginine (R00567, EC 5.1.1.10). Catalysed by amino-acid racemase: K1X15_19335.
* Indole <=> L-Tryptophan. L-Serine + Indole <=> L-Tryptophan + H2O (R00674, EC 4.2.1.20). Catalysed by tryptophan synthase alpha chain: trpA; tryptophan synthase beta chain: trpB.
* 3-Dehydroshikimate <=> Shikimate. Shikimate + NAD+ <=> 3-Dehydroshikimate + NADH + H+ (R06847, EC 1.1.1.24). Catalysed by quinate/shikimate dehydrogenase (NAD+): K1X15_06310.
* Pyridoxal phosphate <=> Pyridoxamine phosphate. Pyridoxamine phosphate + H2O + Oxygen <=> Pyridoxal phosphate + Ammonia + Hydrogen peroxide (R00277, EC 1.4.3.5). Catalysed by pyridoxamine 5'-phosphate oxidase: pdxH.
* D-Gluconic acid <=> D-Glucono-1,5-lactone. D-Glucono-1,5-lactone + H2O <=> D-Gluconic acid (R01519, EC 3.1.1.17). Catalysed by gluconolactonase: K1X15_02275.
* D-Glucono-1,5-lactone <=> D-Glucose. D-Glucose + Ubiquinone <=> D-Glucono-1,5-lactone + Ubiquinol (R06620, EC 1.1.5.2). Catalysed by quinoprotein glucose dehydrogenase: K1X15_03945, K1X15_10135.
* D-Gluconic acid <=> 6-Phospho-D-gluconate. ATP + D-Gluconic acid <=> ADP + 6-Phospho-D-gluconate (R01737, EC 2.7.1.12). Catalysed by gluconokinase: K1X15_10700.
* 2-Dehydro-3-deoxy-D-gluconate <=> (4S)-4,6-Dihydroxy-2,5-dioxohexanoate. 2-Dehydro-3-deoxy-D-gluconate + NAD+ <=> (4S)-4,6-Dihydroxy-2,5-dioxohexanoate + NADH + H+ (R01542, EC 1.1.1.127). Catalysed by 2-dehydro-3-deoxy-D-gluconate 5-dehydrogenase: K1X15_10845, kduD (K1X15_15055).
* O-Phospho-L-serine <=> L-Cysteine. O-Phospho-L-serine + Hydrogen sulfide <=> L-Cysteine + Orthophosphate (R07274, EC 2.5.1.47). Catalysed by cysteine synthase: K1X15_04275, K1X15_06810.
* Thymine <=> Thymidine. Thymidine + Orthophosphate <=> Thymine + 2-Deoxy-D-ribose 1-phosphate (R01570, EC 2.4.2.4). Catalysed by thymidine phosphorylase: deoA (K1X15_01965).
* Thymidine <=> dTMP. ATP + Thymidine <=> ADP + dTMP (R01567, EC 2.7.1.21). Catalysed by thymidine kinase: K1X15_14130.
* dTTP <=> dTMP. dTTP + H2O <=> dTMP + Diphosphate (R11323, EC 3.6.1.9, 3.6.1.-). Catalysed by nucleoside triphosphate diphosphatase: mazG; nucleoside triphosphate pyrophosphatase: K1X15_02330, K1X15_20060.
* Thymidine <=> dTMP. dTMP + H2O <=> Thymidine + Orthophosphate (R01569, EC 3.1.3.5, 3.1.3.89, 3.1.3.-). Catalysed by 5'/3'-nucleotidase: surE; 5'-nucleotidase: K1X15_03295; pyrimidine 5'-nucleotidase: K1X15_15395; 5'-nucleotidase / UDP-sugar diphosphatase: K1X15_14755.
* 3-Hydroxypimeloyl-CoA <=> 3-Oxopimeloyl-CoA. 3-Hydroxypimeloyl-CoA + NAD+ <=> 3-Oxopimeloyl-CoA + NADH + H+ (R05305, EC 1.1.1.35). Catalysed by 3-hydroxyacyl-CoA dehydrogenase / enoyl-CoA hydratase / 3-hydroxybutyryl-CoA epimerase: K1X15_17095.
* Biotin <=> Biotinyl-5'-AMP. ATP + Biotin <=> Diphosphate + Biotinyl-5'-AMP (R01074, EC 6.3.4.15). Catalysed by BirA family transcriptional regulator, biotin operon repressor / biotin---[acetyl-CoA-carboxylase] ligase: K1X15_08000.
* Biotinyl-5'-AMP <=> Holo-[carboxylase]. Biotinyl-5'-AMP + Apo-[carboxylase] <=> AMP + Holo-[carboxylase] (R05145, EC 6.3.4.15). Catalysed by BirA family transcriptional regulator, biotin operon repressor / biotin---[acetyl-CoA-carboxylase] ligase: K1X15_08000.
* (S)-Ureidoglycine <=> (S)-Ureidoglycolate. (S)-Ureidoglycine + H2O <=> (S)-Ureidoglycolate + Ammonia (R05554, EC 3.5.3.26). Catalysed by (S)-ureidoglycine aminohydrolase: K1X15_14675.
* (S)-Ureidoglycolate <=> Urea. (S)-Ureidoglycolate <=> Glyoxylate + Urea (R00776, EC 4.3.2.3). Catalysed by ureidoglycolate lyase: K1X15_14680.
* Urea <=> HCO3-. Urea + 2 H2O <=> HCO3- + 2 Ammonia (R13420, EC 3.5.1.5). Catalysed by urease subunit alpha: ureC (K1X15_12500); urease subunit beta: K1X15_12490; urease subunit gamma: K1X15_12480.
* HCO3- <=> CO2. HCO3- + H+ <=> CO2 + H2O (R10092, EC 4.2.1.1). Catalysed by carbonic anhydrase: K1X15_19445.
* Starch <=> Dextrin. Starch <=> Dextrin + Maltose (R02112, EC 3.2.1.1). Catalysed by maltose alpha-D-glucosyltransferase / alpha-amylase: K1X15_12400.
* Maltodextrin <=> Maltose. Maltodextrin + H2O <=> Maltose (R11262, EC 3.2.1.1). Catalysed by maltose alpha-D-glucosyltransferase / alpha-amylase: K1X15_12400.
* Maltose <=> D-Glucose. Maltose + H2O <=> 2 D-Glucose (R00028, EC 3.2.1.20). Catalysed by alpha-glucosidase: K1X15_02465.
* Maltose <=> alpha,alpha-Trehalose (R01557, EC 5.4.99.16). Catalysed by maltose alpha-D-glucosyltransferase / alpha-amylase: K1X15_12400.
* 4a-Hydroxytetrahydrobiopterin <=> Dihydrobiopterin. 4a-Hydroxytetrahydrobiopterin <=> Dihydrobiopterin + H2O (R04734, EC 4.2.1.96). Catalysed by 4a-hydroxytetrahydrobiopterin dehydratase: K1X15_19715.
* Tetrahydrobiopterin <=> 7,8-Dihydrobiopterin. Tetrahydrobiopterin + NADP+ <=> 7,8-Dihydrobiopterin + NADPH + H+ (R11765, EC 1.5.1.3). Catalysed by dihydrofolate reductase: K1X15_12030.
* L-Ornithine <=> L-Proline. L-Ornithine <=> L-Proline + Ammonia (R00671, EC 4.3.1.12). Catalysed by ornithine cyclodeaminase: K1X15_06555.
* Naringenin 7-O-beta-D-glucoside <=> Naringin. Naringin + H2O <=> Naringenin 7-O-beta-D-glucoside + beta-L-Rhamnose (R13064, EC 3.2.1.40). Catalysed by alpha-L-rhamnosidase: K1X15_03400, K1X15_10325.
* Naringenin <=> Naringenin 7-O-beta-D-glucoside. Naringenin 7-O-beta-D-glucoside + H2O <=> Naringenin + beta-D-Glucose (R13081, EC 3.2.1.21). Catalysed by beta-glucosidase: K1X15_07035; beta-glucosidase: K1X15_02510.
* Ectoine <=> 5-Hydroxyectoine. Ectoine + 2-Oxoglutarate + Oxygen <=> 5-Hydroxyectoine + Succinate + CO2 (R08050, EC 1.14.11.55). Catalysed by ectoine hydroxylase: thpD (K1X15_04305).
* (S)-4-Hydroxymandelonitrile <=> Dhurrin. Dhurrin + H2O <=> (S)-4-Hydroxymandelonitrile + beta-D-Glucose (R10035, EC 3.2.1.21). Catalysed by beta-glucosidase: K1X15_07035; beta-glucosidase: K1X15_02510.
* Reduced FMN <=> Dimethylbenzimidazole. Reduced FMN + Oxygen <=> Dimethylbenzimidazole + D-Erythrose 4-phosphate + H2O (R09083, EC 1.13.11.79). Catalysed by 5,6-dimethylbenzimidazole synthase: bluB (K1X15_07310).
* Reduced FMN <=> Prenylated FMNH2. Dimethylallyl phosphate + Reduced FMN <=> Prenylated FMNH2 + Orthophosphate (R11225, EC 2.5.1.129). Catalysed by flavin prenyltransferase: K1X15_03795.
* S-(Hydroxymethyl)glutathione <=> S-Formylglutathione. S-(Hydroxymethyl)glutathione + NAD+ <=> S-Formylglutathione + NADH + H+ (R06983, EC 1.1.1.284). Catalysed by S-(hydroxymethyl)glutathione dehydrogenase / alcohol dehydrogenase: K1X15_10060.
* Molybdoenzyme molybdenum cofactor <=> Guanylyl molybdenum cofactor. Molybdoenzyme molybdenum cofactor + GTP <=> Guanylyl molybdenum cofactor + Diphosphate (R11581, EC 2.7.7.77). Catalysed by molybdenum cofactor guanylyltransferase: K1X15_06835.
* 5-Oxoproline <=> L-Glutamate. ATP + 5-Oxoproline + 2 H2O <=> ADP + Orthophosphate + L-Glutamate (R00251, EC 3.5.2.9). Catalysed by 5-oxoprolinase (ATP-hydrolysing) subunit A: K1X15_09040.
* Propanoate <=> Propanoyl-CoA. ATP + Propanoate + CoA <=> AMP + Diphosphate + Propanoyl-CoA (R00925, EC 6.2.1.1). Catalysed by acetyl-CoA synthetase: acs, K1X15_19090.
* Propanoate <=> Propanoyl phosphate. ATP + Propanoate <=> ADP + Propanoyl phosphate (R01353, EC 2.7.2.1). Catalysed by acetate kinase: K1X15_04050.
* D-Tagatose 1,6-bisphosphate <=> D-Glyceraldehyde 3-phosphate. D-Tagatose 1,6-bisphosphate <=> Glycerone phosphate + D-Glyceraldehyde 3-phosphate (R01069, EC 4.1.2.40). Catalysed by tagatose 1,6-diphosphate aldolase: K1X15_19070.
* myo-Inositol 4-phosphate <=> myo-Inositol. myo-Inositol 4-phosphate + H2O <=> myo-Inositol + Orthophosphate (R01186, EC 3.1.3.25). Catalysed by myo-inositol-1(or 4)-monophosphatase: K1X15_02920, K1X15_04435, K1X15_16155.
* Glycerone <=> Glycerone phosphate. Phosphoenolpyruvate + Glycerone <=> Pyruvate + Glycerone phosphate (R01012, EC 2.7.1.121). Catalysed by phosphoenolpyruvate---glycerone phosphotransferase subunit DhaK: K1X15_19075; phosphoenolpyruvate---glycerone phosphotransferase subunit DhaL: K1X15_19080.
* 4-Aminobutyraldehyde <=> 4-Aminobutanoate. 4-Aminobutyraldehyde + NADP+ + H2O <=> 4-Aminobutanoate + NADPH + H+ (R01986, EC 1.2.1.3). Catalysed by aldehyde dehydrogenase (NAD+): K1X15_01960, K1X15_19065.
* 4-Aminobutyraldehyde <=> 4-Aminobutanoate. 4-Aminobutyraldehyde + NAD+ + H2O <=> 4-Aminobutanoate + NADH + H+ (R02549, EC 1.2.1.19, 1.2.1.3). Catalysed by aldehyde dehydrogenase (NAD+): K1X15_01960, K1X15_19065; aminobutyraldehyde dehydrogenase: K1X15_00160.
* Carboxyspermidine <=> Spermidine. Carboxyspermidine <=> Spermidine + CO2 (R09081, EC 4.1.1.96). Catalysed by carboxynorspermidine decarboxylase: K1X15_12295.
* 3,4-Dihydroxymandelaldehyde <=> 3,4-Dihydroxyphenylethyleneglycol. 3,4-Dihydroxyphenylethyleneglycol + NAD+ <=> 3,4-Dihydroxymandelaldehyde + NADH + H+ (R04880, EC 1.1.1.1). Catalysed by S-(hydroxymethyl)glutathione dehydrogenase / alcohol dehydrogenase: K1X15_10060.
* Creatinine <=> N-Methylhydantoin. Creatinine + H2O <=> N-Methylhydantoin + Ammonia (R02922, EC 3.5.4.21). Catalysed by cytosine/creatinine deaminase: K1X15_15315.
* L-Glutamate 5-semialdehyde <=> L-Glutamate. L-Glutamate 5-semialdehyde + NAD+ + H2O <=> L-Glutamate + NADH + H+ (R00245, EC 1.2.1.88). Catalysed by RHH-type transcriptional regulator, proline utilization regulon repressor / proline dehydrogenase / delta 1-pyrroline-5-carboxylate dehydrogenase: putA.
* 3'-Phosphoadenylyl sulfate <=> Adenylyl sulfate. 3'-Phosphoadenylyl sulfate + H2O <=> Adenylyl sulfate + Orthophosphate (R00508, EC 3.1.3.7). Catalysed by 3'(2'), 5'-bisphosphate nucleotidase: cysQ (K1X15_05460), cysQ (K1X15_10475).
* D-Galactose <=> D-Galactono-1,4-lactone. D-Galactose + NAD+ <=> D-Galactono-1,4-lactone + NADH + H+ (R01094, EC 1.1.1.48). Catalysed by D-galactose 1-dehydrogenase: K1X15_00620.
* D-Galactose <=> D-Galactono-1,4-lactone. D-Galactose + NADP+ <=> D-Galactono-1,4-lactone + NADPH + H+ (R01097, EC 1.1.1.48). Catalysed by D-galactose 1-dehydrogenase: K1X15_00620.
* Arabinan <=> L-Arabinose. Arabinan + H2O <=> Arabinan + L-Arabinose (R01762, EC 3.2.1.55). Catalysed by alpha-L-arabinofuranosidase: K1X15_05560.
* Lactose <=> alpha-D-Glucose + D-Galactose. Lactose + H2O <=> alpha-D-Glucose + D-Galactose (R01678, EC 3.2.1.23). Catalysed by beta-galactosidase: K1X15_01765.
* Raffinose <=> Sucrose. Raffinose + H2O <=> D-Galactose + Sucrose (R01103, EC 3.2.1.22). Catalysed by alpha-galactosidase: K1X15_04580, K1X15_14385.
* Raffinose <=> Melibiose. Raffinose + H2O <=> Melibiose + D-Fructose (R02410, EC 3.2.1.26). Catalysed by beta-fructofuranosidase: K1X15_04005, K1X15_09960.
* Melibiose <=> D-Glucose. Melibiose + H2O <=> D-Galactose + D-Glucose (R01101, EC 3.2.1.22). Catalysed by alpha-galactosidase: K1X15_04580, K1X15_14385.
* Stachyose <=> D-Gal alpha 1->6D-Gal alpha 1->6D-Glucose. Stachyose + H2O <=> D-Gal alpha 1->6D-Gal alpha 1->6D-Glucose + D-Fructose (R03635, EC 3.2.1.26). Catalysed by beta-fructofuranosidase: K1X15_04005, K1X15_09960.
* D-Gal alpha 1->6D-Gal alpha 1->6D-Glucose <=> D-Galactose. D-Gal alpha 1->6D-Gal alpha 1->6D-Glucose + H2O <=> D-Galactose + Melibiose (R05549, EC 3.2.1.22). Catalysed by alpha-galactosidase: K1X15_04580, K1X15_14385.
* Raffinose <=> Stachyose. Stachyose + H2O <=> Raffinose + D-Galactose (R03634, EC 3.2.1.22). Catalysed by alpha-galactosidase: K1X15_04580, K1X15_14385.
* sn-Glycerol 3-phosphate <=> Glycerone phosphate. sn-Glycerol 3-phosphate + NAD+ <=> Glycerone phosphate + NADH + H+ (R00842, EC 1.1.1.94). Catalysed by glycerol-3-phosphate dehydrogenase (NAD(P)+): K1X15_19670.
* sn-Glycerol 3-phosphate <=> Glycerone phosphate. sn-Glycerol 3-phosphate + NADP+ <=> Glycerone phosphate + NADPH + H+ (R00844, EC 1.1.1.94). Catalysed by glycerol-3-phosphate dehydrogenase (NAD(P)+): K1X15_19670.
* sn-Glycerol 3-phosphate <=> Glycerol. ATP + Glycerol <=> ADP + sn-Glycerol 3-phosphate (R00847, EC 2.7.1.30). Catalysed by glycerol kinase: glpK (K1X15_02420).
* sn-Glycerol 3-phosphate <=> Glycerone phosphate. sn-Glycerol 3-phosphate + FAD <=> Glycerone phosphate + FADH2 (R00848, EC 1.1.5.3). Catalysed by glycerol-3-phosphate dehydrogenase: glpD (K1X15_02425).
* sn-Glycerol 3-phosphate <=> 1-Acyl-sn-glycerol 3-phosphate. Acyl phosphate + sn-Glycerol 3-phosphate <=> 1-Acyl-sn-glycerol 3-phosphate + Orthophosphate (R12241, EC 2.3.1.275). Catalysed by acyl phosphate:glycerol-3-phosphate acyltransferase: plsY (K1X15_08615).
* N-Acetyl-D-glucosamine 6-phosphate <=> D-Glucosamine 6-phosphate. N-Acetyl-D-glucosamine 6-phosphate + H2O <=> D-Glucosamine 6-phosphate + Acetate (R02059, EC 3.5.1.25). Catalysed by N-acetylglucosamine-6-phosphate deacetylase: nagA (K1X15_06040).
* N-Acetyl-D-glucosamine 6-phosphate <=> N-Acetyl-D-mannosamine 6-phosphate (R02087, EC 5.1.3.9). Catalysed by N-acylglucosamine-6-phosphate 2-epimerase: K1X15_06440; N-acetylmannosamine-6-phosphate 2-epimerase / N-acetylmannosamine kinase: K1X15_12950.
* N-Acetyl-D-glucosamine 6-phosphate <=> N-Acetylmuramic acid 6-phosphate. (R)-Lactate + N-Acetyl-D-glucosamine 6-phosphate <=> N-Acetylmuramic acid 6-phosphate + H2O (R08555, EC 4.2.1.126). Catalysed by N-acetylmuramic acid 6-phosphate etherase: K1X15_06025, murQ (K1X15_06410).
* Lactosylceramide <=> Globotriaosylceramide. H2O + Globotriaosylceramide <=> D-Galactose + Lactosylceramide (R05961, EC 3.2.1.22). Catalysed by alpha-galactosidase: K1X15_04580, K1X15_14385.
* Globotriaosylceramide <=> Globoside. H2O + Globoside <=> N-Acetyl-D-galactosamine + Globotriaosylceramide (R05963, EC 3.2.1.52). Catalysed by hexosaminidase: K1X15_01210.
* GM3 <=> GM2. GM2 + H2O <=> GM3 + N-Acetyl-D-galactosamine (R06004, EC 3.2.1.52). Catalysed by hexosaminidase: K1X15_01210.
* 5-Dehydro-4-deoxy-D-glucuronate <=> (4S)-4,6-Dihydroxy-2,5-dioxohexanoate (R04383, EC 5.3.1.17). Catalysed by 4-deoxy-L-threo-5-hexosulose-uronate ketol-isomerase: kduI (K1X15_15060).
* 4-Deoxy-L-threo-hex-4-enopyranuronate <=> 5-Dehydro-4-deoxy-D-glucuronate (R13196, EC 4.2.99.25). Catalysed by unsaturated pyranuronate lyase: K1X15_15050.
* CDP-diacylglycerol <=> Phosphatidylglycerophosphate. CDP-diacylglycerol + sn-Glycerol 3-phosphate <=> CMP + Phosphatidylglycerophosphate (R01801, EC 2.7.8.5). Catalysed by CDP-diacylglycerol---glycerol-3-phosphate 3-phosphatidyltransferase: pgsA (K1X15_14295).
* Cardiolipin <=> Phosphatidylglycerol. 2 Phosphatidylglycerol <=> Cardiolipin + Glycerol (R07390, EC 2.7.8.-). Catalysed by cardiolipin synthase A/B: cls (K1X15_06805).
* D-Glucose 6-phosphate <=> D-Fructose 6-phosphate (R00771, EC 5.3.1.9). Catalysed by glucose-6-phosphate isomerase: pgi.
* Lactosylceramide <=> Glucosylceramide. Lactosylceramide + H2O <=> Glucosylceramide + D-Galactose (R03355, EC 3.2.1.23). Catalysed by beta-galactosidase: K1X15_01765.
* Lactosylceramide sulfate <=> Gangliotriaosylceramide-II3 sulfate. Gangliotriaosylceramide-II3 sulfate + H2O <=> Lactosylceramide sulfate + N-Acetyl-D-galactosamine (R12963, EC 3.2.1.52). Catalysed by hexosaminidase: K1X15_01210.
* Cys-Gly <=> Glycine + L-Cysteine. Cys-Gly + H2O <=> L-Cysteine + Glycine (R00899, EC 3.4.11.1, 3.4.11.2). Catalysed by leucyl aminopeptidase: K1X15_02060; aminopeptidase N: pepN (K1X15_05235).
* Glutathione <=> R-S-Glutathione. RX + Glutathione <=> Halide + R-S-Glutathione (R03522, EC 2.5.1.18). Catalysed by glutathione S-transferase: K1X15_09280, K1X15_14510, K1X15_14670, K1X15_15230, K1X15_16380, K1X15_17705, K1X15_21040.
* R-S-Cysteinylglycine <=> S-Substituted L-cysteine. R-S-Cysteinylglycine + H2O <=> S-Substituted L-cysteine + Glycine (R04951, EC 3.4.11.1, 3.4.11.2). Catalysed by leucyl aminopeptidase: K1X15_02060; aminopeptidase N: pepN.
* Glutathione disulfide <=> Glutathione. 2 Glutathione + NADP+ <=> Glutathione disulfide + NADPH + H+ (R00115, EC 1.8.1.7). Catalysed by glutathione reductase (NADPH): gor (K1X15_05350).
* Glutathione <=> 5-Oxoproline + Cys-Gly. Glutathione <=> Cys-Gly + 5-Oxoproline (R11861, EC 4.3.2.7). Catalysed by glutathione-specific gamma-glutamylcyclotransferase: K1X15_01900, K1X15_17985, K1X15_18025.
* Glutathione disulfide <=> Glutathione. Hydrogen peroxide + 2 Glutathione <=> Glutathione disulfide + 2 H2O (R00274, EC 1.11.1.9). Catalysed by glutathione peroxidase: K1X15_00295.
* Glutathione disulfide <=> Glutathione. 2 Glutathione + ROOH <=> Glutathione disulfide + H2O + ROH (R12578, EC 1.11.1.27). Catalysed by glutaredoxin/glutathione-dependent peroxiredoxin: K1X15_03035.
* L-Fucose <=> L-Fucono-1,5-lactone. L-Fucose + NAD+ <=> L-Fucono-1,5-lactone + NADH + H+ (R08926, EC 1.1.1.122). Catalysed by D-threo-aldose 1-dehydrogenase: K1X15_11385.
* (R)-2,3-Dihydroxypropane-1-sulfonate <=> (2R)-3-Sulfolactate. (R)-2,3-Dihydroxypropane-1-sulfonate + 2 NAD+ + H2O <=> (2R)-3-Sulfolactate + 2 NADH + 2 H+ (R09545, EC 1.1.1.308). Catalysed by sulfopropanediol 3-dehydrogenase: hisD (K1X15_00960), hisD (K1X15_00985).
* 4-Hydroxy-2-oxoglutarate <=> Glyoxylate. 4-Hydroxy-2-oxoglutarate <=> Pyruvate + Glyoxylate (R00470, EC 4.1.3.42). Catalysed by 2-dehydro-3-deoxyphosphogluconate aldolase / (4S)-4-hydroxy-2-oxoglutarate aldolase: eda.
* ITP <=> IMP. ITP + H2O <=> IMP + Diphosphate (R00720, EC 3.6.1.66). Catalysed by XTP/dITP diphosphohydrolase: K1X15_20275; nucleoside triphosphate diphosphatase: mazG.
* ITP <=> IDP. ATP + IDP <=> ADP + ITP (R00722, EC 2.7.4.6). Catalysed by nucleoside-diphosphate kinase: ndk.
* Ethanol <=> Acetaldehyde. Ethanol + NAD+ <=> Acetaldehyde + NADH + H+ (R00754, EC 1.1.1.1). Catalysed by S-(hydroxymethyl)glutathione dehydrogenase / alcohol dehydrogenase: K1X15_10060.
* Mannitol <=> D-Fructose. Mannitol + NAD+ <=> D-Fructose + NADH + H+ (R00868, EC 1.1.1.67). Catalysed by mannitol 2-dehydrogenase: K1X15_14910.
* D-Ribose <=> D-Ribose 5-phosphate. ATP + D-Ribose <=> ADP + D-Ribose 5-phosphate (R01051, EC 2.7.1.15). Catalysed by ribokinase: K1X15_21085.
